AGORA2 Mycobacterium abscessus 9808: Starch and sucrose metabolism
Organism: Mycobacterium abscessus 9808
4 reactions and 5 genes.
Reactions are grouped by the subsystem they have in other AGORA2 strains.

1. glycogen phosphorylase (GLCP)
   Glycogen + phosphate → D-Glucose 1-phosphate  (cytoplasm)
   Genes: D498_RS0112180 or D498_RS0113695
   MetaNetX MNXR93939

2. Alpha-Glucosidase (MALT), EC 3.2.1.20
   H2O + Maltose → 2 D-glucose  (cytoplasm)
   Genes: D498_RS0112680
   KEGG R00028; MetaNetX MNXR101350

3. alpha,alpha-trehalose-phosphate synthase (UDP-forming) (TRE6PS), EC 2.4.1.15
   D-Glucose 6-phosphate + UDPglucose → H+ + alpha,alpha-Trehalose 6-phosphate + UDP  (cytoplasm)
   Genes: D498_RS0100835
   MetaNetX MNXR69996

4. trehalose-phosphatase (TRE6PP), EC 3.1.3.12
   H2O + alpha,alpha-Trehalose 6-phosphate → phosphate + Trehalose  (cytoplasm)
   Genes: D498_RS0107365
   MetaNetX MNXR5121

Genes: D498_RS0112180, D498_RS0113695, D498_RS0112680, D498_RS0107365, D498_RS0100835